# Porphyrin metabolism - Brucella abortus bv. 1 9-941
KEGG pathway bmb00860
Organism: Brucella abortus bv. 1 9-941 (Prokaryotes > Bacteria > Alphaproteobacteria > Brucella)
Derived from the reference map by orthology, which does not show that the pathway is active here.
Class: Metabolism > Metabolism of cofactors and vitamins

Porphyrins are a group of chemical compounds with the backbone ring structure consisting of four linked pyrrole units. Metal complexes of porphyrins, as well as those of corrinoids with the one-carbon shorter ring structure, play important biological roles. They include iron-containing heme, magnesium-containing chlorophyll, nickel-containing coenzyme F430 and cobalt-containing cobamide (such as vitamin B12 coenzyme) as shown in this map.

## Cobalamin biosynthesis, anaerobic, uroporphyrinogen III => sirohydrochlorin => cobyrinate a,c-diamide (module M00924, partly present)
1) Uroporphyrinogen III => Precorrin 2. 2 S-Adenosyl-L-methionine + Uroporphyrinogen III <=> 2 S-Adenosyl-L-homocysteine + Precorrin 2 (R03194, EC 2.1.1.107). Catalysed by uroporphyrin-III C-methyltransferase / precorrin-2 dehydrogenase / sirohydrochlorin ferrochelatase: cysG (BruAb1_0175); uroporphyrin-III C-methyltransferase: cobA (BruAb1_1298).
2) Precorrin 2 => Sirohydrochlorin. Precorrin 2 + NAD+ <=> Sirohydrochlorin + NADH + H+ (R03947, EC 1.3.1.76). Catalysed by uroporphyrin-III C-methyltransferase / precorrin-2 dehydrogenase / sirohydrochlorin ferrochelatase: cysG.
3) Sirohydrochlorin => Cobalt-sirohydrochlorin. Reaction R05807. No gene is listed for this step.
4) Cobalt-sirohydrochlorin => Cobalt-factor III. Cobalt-sirohydrochlorin + S-Adenosyl-L-methionine <=> Cobalt-factor III + S-Adenosyl-L-homocysteine (R05808, EC 2.1.1.151). Catalysed by precorrin-2/cobalt-factor-2 C20-methyltransferase: cobI (BruAb1_1289).
5) Cobalt-factor III => Cobalt-precorrin 4. S-Adenosyl-L-methionine + Cobalt-factor III + Reduced acceptor <=> S-Adenosyl-L-homocysteine + Cobalt-precorrin 4 + Acceptor (R11580, EC 2.1.1.272). Catalysed by precorrin-3B C17-methyltransferase / cobalt-factor III methyltransferase: BruAb1_1302; cobalt-precorrin 5A hydrolase / cobalt-factor III methyltransferase / precorrin-3B C17-methyltransferase: BruAb1_1290.
6) Cobalt-precorrin 4 => Cobalt-precorrin 5A. Cobalt-precorrin 4 + S-Adenosyl-L-methionine <=> Cobalt-precorrin 5A + S-Adenosyl-L-homocysteine (R05810, EC 2.1.1.271). Catalysed by precorrin-4/cobalt-precorrin-4 C11-methyltransferase: cobM (BruAb1_1301).
7) Cobalt-precorrin 5A => Cobalt-precorrin 5B. Cobalt-precorrin 5A + H2O <=> Cobalt-precorrin 5B + Acetaldehyde (R07772, EC 3.7.1.12). Catalysed by cobalt-precorrin 5A hydrolase / cobalt-factor III methyltransferase / precorrin-3B C17-methyltransferase: BruAb1_1290.
8) Cobalt-precorrin 5B => Cobalt-precorrin 6. Cobalt-precorrin 5B + S-Adenosyl-L-methionine <=> Cobalt-precorrin 6 + S-Adenosyl-L-homocysteine (R07773, EC 2.1.1.195). Catalysed by cobalt-precorrin-5B (C1)-methyltransferase: cbiD (BruAb1_1299).
9) Cobalt-precorrin 6 => Cobalt-dihydro-precorrin 6. Cobalt-precorrin 6 + NADH + H+ <=> Cobalt-dihydro-precorrin 6 + NAD+ (R05812, EC 1.3.1.106). Catalysed by precorrin-6A/cobalt-precorrin-6A reductase: cobK (BruAb1_1300).
10) Cobalt-dihydro-precorrin 6 => Cobalt-precorrin 7. Cobalt-dihydro-precorrin 6 + S-Adenosyl-L-methionine <=> Cobalt-precorrin 7 + S-Adenosyl-L-homocysteine + CO2 (R07774, EC 2.1.1.196). Catalysed by precorrin-6B C5,15-methyltransferase / cobalt-precorrin-6B C5,C15-methyltransferase: cobL (BruAb1_1286).
11) Cobalt-precorrin 7 => Cobalt-precorrin 8. Cobalt-precorrin 7 + S-Adenosyl-L-methionine <=> Cobalt-precorrin 8 + S-Adenosyl-L-homocysteine (R07775, EC 2.1.1.289). Catalysed by precorrin-6B C5,15-methyltransferase / cobalt-precorrin-6B C5,C15-methyltransferase: cobL.
12) Cobalt-precorrin 8 <=> Cobyrinate (R05814, EC 5.4.99.60). Catalysed by precorrin-8X/cobalt-precorrin-8 methylmutase: cobH (BruAb1_1288).
13) Cobyrinate => Cob(II)yrinate a,c diamide. Cobyrinate + 2 L-Glutamine + 2 ATP + 2 H2O <=> Cob(II)yrinate a,c diamide + 2 L-Glutamate + 2 ADP + 2 Orthophosphate (R05815, EC 6.3.5.11). Catalysed by cobyrinic acid a,c-diamide synthase: cobB (BruAb1_1297).

## Heme biosynthesis, plants and bacteria, glutamate => heme (module M00121, partly present)
1) L-Glutamate => L-Glutamyl-tRNA(Glu). tRNA(Glu) + L-Glutamate + ATP <=> L-Glutamyl-tRNA(Glu) + Diphosphate + AMP (R05578, EC 6.1.1.17). Catalysed by glutamyl-tRNA synthetase: gltX-1 (BruAb1_1021), gltX-2 (BruAb1_1153).
2) L-Glutamyl-tRNA(Glu) => (S)-4-Amino-5-oxopentanoate. Reaction R04109. No gene is listed for this step.
3) (S)-4-Amino-5-oxopentanoate => 5-Aminolevulinate. 5-Aminolevulinate <=> (S)-4-Amino-5-oxopentanoate (R02272, EC 5.4.3.8). Catalysed by glutamate-1-semialdehyde 2,1-aminomutase: BruAb2_1047.
4) 5-Aminolevulinate => Porphobilinogen. 2 5-Aminolevulinate <=> Porphobilinogen + 2 H2O (R00036, EC 4.2.1.24). Catalysed by porphobilinogen synthase: hemB (BruAb1_0774).
5) Porphobilinogen => Hydroxymethylbilane. 4 Porphobilinogen + H2O <=> Hydroxymethylbilane + 4 Ammonia (R00084, EC 2.5.1.61). Catalysed by hydroxymethylbilane synthase: hemC (BruAb1_1864).
6) Hydroxymethylbilane => Uroporphyrinogen III. Hydroxymethylbilane <=> Uroporphyrinogen III + H2O (R03165, EC 4.2.1.75). Catalysed by uroporphyrinogen-III synthase: hemD (BruAb1_1863).
7) Uroporphyrinogen III => Coproporphyrinogen III. Uroporphyrinogen III <=> Coproporphyrinogen III + 4 CO2 (R03197, EC 4.1.1.37). Catalysed by uroporphyrinogen decarboxylase: hemE (BruAb1_2041).
8) Coproporphyrinogen III => Protoporphyrinogen IX. Coproporphyrinogen III + Oxygen <=> Protoporphyrinogen IX + 2 CO2 + 2 H2O (R03220, EC 1.3.3.3). Catalysed by coproporphyrinogen III oxidase: hemF (BruAb1_1539). Alternatively: Coproporphyrinogen III + 2 S-Adenosyl-L-methionine <=> Protoporphyrinogen IX + 2 CO2 + 2 L-Methionine + 2 5'-Deoxyadenosine (R06895, EC 1.3.98.3). Catalysed by oxygen-independent coproporphyrinogen III oxidase: hemN-1 (BruAb1_0672), hemN-2 (BruAb2_1135).
9) Protoporphyrinogen IX => Protoporphyrin. Protoporphyrinogen IX + 3 Acceptor <=> Protoporphyrin + 3 Reduced acceptor (R12605, EC 1.3.99.-). Catalysed by protoporphyrinogen IX oxidase: BruAb1_2040.
10) Protoporphyrin => Heme. Protoporphyrin + Fe2+ <=> Heme + 2 H+ (R00310, EC 4.98.1.1). Catalysed by protoporphyrin/coproporphyrin ferrochelatase: hemH (BruAb2_0076).

## Cobalamin biosynthesis, aerobic, uroporphyrinogen III => precorrin 2 => cobyrinate a,c-diamide (module M00925, partly present)
1) Uroporphyrinogen III => Precorrin 2. Reaction R03194 (cysG, cobA), as in step 1 of module M00924.
2) Precorrin 2 => Precorrin 3A. S-Adenosyl-L-methionine + Precorrin 2 <=> S-Adenosyl-L-homocysteine + Precorrin 3A + H+ (R03948, EC 2.1.1.130). Catalysed by precorrin-2/cobalt-factor-2 C20-methyltransferase: cobI.
3) Precorrin 3A => Precorrin 3B. Precorrin 3A + Oxygen + NADH + H+ <=> Precorrin 3B + NAD+ + H2O (R05217, EC 1.14.13.83). Catalysed by precorrin-3B synthase: BruAb1_1287.
4) Precorrin 3B => Precorrin 4. S-Adenosyl-L-methionine + Precorrin 3B <=> S-Adenosyl-L-homocysteine + Precorrin 4 (R05180, EC 2.1.1.131). Catalysed by precorrin-3B C17-methyltransferase / cobalt-factor III methyltransferase: BruAb1_1302; cobalt-precorrin 5A hydrolase / cobalt-factor III methyltransferase / precorrin-3B C17-methyltransferase: BruAb1_1290.
5) Precorrin 4 => Precorrin 5. S-Adenosyl-L-methionine + Precorrin 4 <=> S-Adenosyl-L-homocysteine + Precorrin 5 (R05181, EC 2.1.1.133). Catalysed by precorrin-4/cobalt-precorrin-4 C11-methyltransferase: cobM.
6) Precorrin 5 => Precorrin 6X. Reaction R05219. No gene is listed for this step.
7) Precorrin 6X => Precorrin 6Y. Precorrin 6Y + NADP+ <=> Precorrin 6X + NADPH + H+ (R05150, EC 1.3.1.54). Catalysed by precorrin-6A/cobalt-precorrin-6A reductase: cobK.
8) Precorrin 6Y => Precorrin 8X. 2 S-Adenosyl-L-methionine + Precorrin 6Y <=> 2 S-Adenosyl-L-homocysteine + Precorrin 8X + CO2 (R05149, EC 2.1.1.132). Catalysed by precorrin-6B C5,15-methyltransferase / cobalt-precorrin-6B C5,C15-methyltransferase: cobL.
9) Precorrin 8X <=> Hydrogenobyrinate (R05177, EC 5.4.99.61). Catalysed by precorrin-8X/cobalt-precorrin-8 methylmutase: cobH.
10) Hydrogenobyrinate => Hydrogenobyrinate a,c diamide. Hydrogenobyrinate + 2 L-Glutamine + 2 ATP + 2 H2O <=> Hydrogenobyrinate a,c diamide + 2 Orthophosphate + 2 L-Glutamate + 2 ADP (R05224, EC 6.3.5.9). Catalysed by cobyrinic acid a,c-diamide synthase: cobB.
11) Hydrogenobyrinate a,c diamide => Cob(II)yrinate a,c diamide. Hydrogenobyrinate a,c diamide + Cobalt ion + ATP + H2O <=> Cob(II)yrinate a,c diamide + Orthophosphate + ADP + H+ (R05227, EC 6.6.1.2). Catalysed by cobaltochelatase CobN: cobN (BruAb1_1307); cobaltochelatase CobS: BruAb1_1997; cobaltochelatase CobT: BruAb1_1996.

## Cobalamin biosynthesis, cobyrinate a,c-diamide => cobalamin (module M00122, partly present)
1) Cob(II)yrinate a,c diamide => Adenosyl cobyrinate a,c diamide. 2 ATP + 2 Cob(II)yrinate a,c diamide + [Reduced NADPH---hemoprotein reductase] <=> 2 Triphosphate + 2 Adenosyl cobyrinate a,c diamide + [Oxidized NADPH---hemoprotein reductase] (R12184, EC 2.5.1.17). Catalysed by cob(I)alamin adenosyltransferase: BruAb1_1951; cob(I)alamin adenosyltransferase: cobO (BruAb1_1306).
2) Adenosyl cobyrinate a,c diamide => Adenosyl cobyrinate hexaamide. Adenosyl cobyrinate a,c diamide + 4 L-Glutamine + 4 ATP + 4 H2O <=> Adenosyl cobyrinate hexaamide + 4 L-Glutamate + 4 Orthophosphate + 4 ADP (R05225, EC 6.3.5.10). Catalysed by adenosylcobyric acid synthase: cobQ (BruAb1_1312).
3) Adenosyl cobyrinate hexaamide => Adenosyl cobinamide. ATP + Adenosyl cobyrinate hexaamide + (R)-1-Aminopropan-2-ol <=> ADP + Orthophosphate + Adenosyl cobinamide (R07302, EC 6.3.1.10). Catalysed by cobalamin biosynthesis protein CobC: cobC (BruAb1_1296); adenosylcobinamide-phosphate synthase: cobD (BruAb1_1295).
4) Adenosyl cobinamide => Adenosyl cobinamide phosphate. Adenosyl cobinamide + ATP <=> Adenosyl cobinamide phosphate + ADP (R05221, EC 2.7.1.156). Catalysed by adenosylcobinamide kinase / adenosylcobinamide-phosphate guanylyltransferase: cobU (BruAb1_1309). Alternatively: Adenosyl cobinamide + GTP <=> Adenosyl cobinamide phosphate + GDP (R06558, EC 2.7.1.156). Catalysed by adenosylcobinamide kinase / adenosylcobinamide-phosphate guanylyltransferase: cobU.
- Alternative to steps 3-4: Adenosyl cobyrinate hexaamide => Adenosyl cobinamide phosphate. Adenosyl cobyrinate hexaamide + D-1-Aminopropan-2-ol O-phosphate + ATP <=> Adenosyl cobinamide phosphate + ADP + Orthophosphate (R06529, EC 6.3.1.10). Catalysed by cobalamin biosynthesis protein CobC: cobC; adenosylcobinamide-phosphate synthase: cobD.
5) Adenosyl cobinamide phosphate => Adenosine-GDP-cobinamide. Adenosyl cobinamide phosphate + GTP <=> Adenosine-GDP-cobinamide + Diphosphate (R05222, EC 2.7.7.62). Catalysed by adenosylcobinamide kinase / adenosylcobinamide-phosphate guanylyltransferase: cobU.
6) New starting compound: Dimethylbenzimidazole => N1-(5-Phospho-alpha-D-ribosyl)-5,6-dimethylbenzimidazole. Nicotinate D-ribonucleotide + Dimethylbenzimidazole <=> Nicotinate + N1-(5-Phospho-alpha-D-ribosyl)-5,6-dimethylbenzimidazole + H+ (R04148, EC 2.4.2.21). Catalysed by nicotinate-nucleotide--dimethylbenzimidazole phosphoribosyltransferase: cobT (BruAb1_0879).
7) N1-(5-Phospho-alpha-D-ribosyl)-5,6-dimethylbenzimidazole => alpha-Ribazole. Reaction R04594. No gene is listed for this step.
8) Adenosine-GDP-cobinamide + alpha-Ribazole => Cobamide coenzyme. Cobamide coenzyme + GMP <=> Adenosine-GDP-cobinamide + alpha-Ribazole (R05223, EC 2.7.8.26). Catalysed by adenosylcobinamide-GDP ribazoletransferase: cobS (BruAb1_0878).

## Further reactions
- Coproporphyrin III => Fe-coproporphyrin III. Fe-coproporphyrin III + 2 H+ <=> Coproporphyrin III + Fe2+ (R11329, EC 4.99.1.9). Catalysed by protoporphyrin/coproporphyrin ferrochelatase: hemH.
- Glycine => 5-Aminolevulinate. Succinyl-CoA + Glycine <=> 5-Aminolevulinate + CoA + CO2 (R00830, EC 2.3.1.37). Catalysed by 5-aminolevulinate synthase: hemA (BruAb1_0345).
- Sirohydrochlorin => Siroheme. Siroheme + 2 H+ <=> Fe2+ + Sirohydrochlorin (R02864, EC 4.99.1.4). Catalysed by uroporphyrin-III C-methyltransferase / precorrin-2 dehydrogenase / sirohydrochlorin ferrochelatase: cysG.
- Cob(I)yrinate a,c diamide => Adenosyl cobyrinate a,c diamide. Cob(I)yrinate a,c diamide + ATP <=> Adenosyl cobyrinate a,c diamide + Triphosphate (R05220, EC 2.5.1.17). Catalysed by cob(I)alamin adenosyltransferase: BruAb1_1951; cob(I)alamin adenosyltransferase: cobO.
- Uroporphyrinogen I => Coproporphyrinogen I. Uroporphyrinogen I <=> Coproporphyrinogen I + 4 CO2 (R04972, EC 4.1.1.37). Catalysed by uroporphyrinogen decarboxylase: hemE.
- Fe2+ => Fe3+. Oxygen + 4 Fe2+ + 4 H+ <=> 4 Fe3+ + 2 H2O (R00078, EC 1.16.3.1). Catalysed by bacterioferritin: bfr (BruAb2_0659).
- Heme O => Heme A. Heme O + H2O + 2 Acceptor <=> Heme A + 2 Reduced acceptor (R07412, EC 1.17.99.9). Catalysed by heme a synthase: BruAb1_0801.
- Cob(I)alamin => Cobamide coenzyme. ATP + Cob(I)alamin <=> Triphosphate + Cobamide coenzyme (R01492, EC 2.5.1.17). Catalysed by cob(I)alamin adenosyltransferase: BruAb1_1951; cob(I)alamin adenosyltransferase: cobO.
- Cobinamide => Adenosyl cobinamide. ATP + Cobinamide <=> Triphosphate + Adenosyl cobinamide (R07268, EC 2.5.1.17). Catalysed by cob(I)alamin adenosyltransferase: BruAb1_1951; cob(I)alamin adenosyltransferase: cobO.

## Compounds on the reference map, across all species
L-Glutamate; Heme; Glycine; L-Threonine; Cobamide coenzyme; 5-Aminolevulinate; Bilirubin; Biliverdin; Cytochrome c; Cob(II)alamin; Siroheme; Cob(I)alamin; Porphobilinogen; Aquacob(III)alamin; Hydroxymethylbilane; Uroporphyrinogen III; Protoporphyrinogen IX; Hemoglobin; Chlorophyllide; Protoporphyrin; Precorrin 2; Uroporphyrin III; 4,5-Dioxopentanoate; Cyanocobalamin; Protochlorophyllide; L-Glutamyl-tRNA(Glu); Transferrin[Fe(II)]2; Dimethylbenzimidazole; Transferrin[Fe(III)]2; (R)-1-Aminopropan-2-ol; Coproporphyrinogen III; Aminoimidazole ribotide; Magnesium protoporphyrin; (S)-4-Amino-5-oxopentanoate; D-1-Aminopropan-2-ol O-phosphate; Magnesium protoporphyrin monomethyl ester; N1-(5-Phospho-alpha-D-ribosyl)-5,6-dimethylbenzimidazole; Chlorophyll a; Chlorophyll b; Uroporphyrinogen I; Uroporphyrin I; Coproporphyrinogen I; Coproporphyrin I; Coproporphyrin III; Precorrin 3A; Cobyrinate; Cobinamide; alpha-Ribazole; Coenzyme F430; Sirohydrochlorin; Apoferritin; Apotransferrin; Oxyhemoglobin; Myoglobin; Cytochrome a; Catalase; Peroxidase; (3Z)-Phycocyanobilin; Bilirubin beta-diglucuronide; L-Urobilinogen; I-Urobilinogen; D-Urobilinogen; L-Urobilin; Urobilin; D-Urobilin; Pheophytin a; Bacteriopheophytin; (3Z)-Phycoerythrobilin; (3Z)-Phytochromobilin; Precorrin 6Y; Precorrin 6X; Hydrogenobyrinate; Precorrin 3B; Precorrin 4; Precorrin 8X; Precorrin 5; Hydrogenobyrinate a,c diamide; Cob(II)yrinate a,c diamide; Cob(I)yrinate a,c diamide; Adenosyl cobyrinate a,c diamide; Adenosyl cobyrinate hexaamide; Adenosyl cobinamide; Adenosyl cobinamide phosphate; Adenosine-GDP-cobinamide; Bacteriochlorophyll a; Bacteriochlorophyll b; Cobalt-sirohydrochlorin; Cobalt-precorrin 4; Cobalt-precorrin 6; Cobalt-dihydro-precorrin 6; Cobalt-precorrin 8; 15,16-Dihydrobiliverdin; 13(1)-Hydroxy-magnesium-protoporphyrin IX 13-monomethyl ester; 13(1)-Oxo-magnesium-protoporphyrin IX 13-monomethyl ester; Divinylprotochlorophyllide; Divinyl chlorophyllide a; Divinylchlorophyll a; Zn-Bacteriochlorophyll a; L-Threonine O-3-phosphate; Fe2+; Fe3+; Heme A; Heme O; Cobalt-precorrin 5A; Cobalt-precorrin 5B; Cobalt-precorrin 7; 7(1)-Hydroxychlorophyllide a; Chlorophyllide b; Cobalt-factor III; Pheophorbide a; Red chlorophyll catabolite; Pyropheophorbide a; Primary fluorescent chlorophyll catabolite; 7(1)-Hydroxychlorophyll a; 3-Vinylbacteriochlorophyllide a; 3-Hydroxyethylbacteriochlorophyllide a; 3-Hydroxyethylchlorophyllide a; Bacteriochlorophyllide a; Bacteriochlorophyllide b; 8-Ethyl-12-methyl-3-vinylbacteriochlorophyllide d; Bacteriochlorophyllide d; Bacteriochlorophyllide c; Bacteriochlorophyll d; Bacteriochlorophyll c; Ferritin; 5-Oxo-delta-bilirubin; Geranylgeranyl bacteriochlorophyllide a; Fe-coproporphyrin III; 8,12-Diethyl-3-vinylbacteriochlorophyllide d; 12-Ethyl-8-propyl-3-vinylbacteriochlorophyllide d; 12-Ethyl-8-isobutyl-3-vinylbacteriochlorophyllide d; 8-Ethyl-12-methylbacteriochlorophyllide d; 8,12-Diethylbacteriochlorophyllide d; 12-Ethyl-8-propylbacteriochlorophyllide d; 12-Ethyl-8-isobutylbacteriochlorophyllide d; Geranylgeranyl bacteriochlorophyllide b; Nickel-sirohydrochlorin; Nickel-sirohydrochlorin a,c-diamide; 15,17(3)-Seco-F430-17(3)-acid; Bacteriochlorophyllide e; Biliverdin-IX-delta; Biliverdin-IX-beta; 5-Hydroxybenzimidazole; 12,18-Didecarboxysiroheme; Dihydro-heme d1; Heme d1; 5-Methoxybenzimidazole; 5-Methoxy-6-methylbenzimidazole

## Related pathways
- Purine metabolism; Alanine, aspartate and glutamate metabolism; Glycine, serine and threonine metabolism; Riboflavin metabolism
